Pathway: Peptidoglycan biosynthesis - Bifidobacterium bifidum BGN4
KEGG pathway bbf00550
Organism: Bifidobacterium bifidum BGN4 (Prokaryotes > Bacteria > Actinomycetota > Bifidobacterium)
Genes are placed on KEGG's reference pathway by orthology. The organism may not use every step.
Class: Metabolism > Glycan biosynthesis and metabolism

Peptidoglycan is a macromolecule made of long aminosugar strands cross-linked by short peptides. It forms the cell wall in bacteria surrounding the cytoplasmic membrane. The glycan strands are typically comprised of repeating N-acetylglucosamine (GlcNAc) and N-acetylmuramic acid (MurNAc) disaccharides. Each MurNAc is linked to a peptide of three to five amino acid residues. Disaccharide subunits are first assembled on the cytoplasmic side of the bacterial membrane on a polyisoprenoid anchor (lipid I and II). Polymerization of disaccharide subunits by transglycosylases and cross-linking of glycan strands by transpeptidases occur on the other side of the membrane. Bacterial cell wall biosynthesis inhibitors form a major class of antibiotics.

Reactions
- UDP-N-acetyl-alpha-D-glucosamine => UDP-N-acetyl-3-(1-carboxyvinyl)-D-glucosamine. Phosphoenolpyruvate + UDP-N-acetyl-alpha-D-glucosamine <=> UDP-N-acetyl-3-(1-carboxyvinyl)-D-glucosamine + Orthophosphate (R00660, EC 2.5.1.7). Catalysed by UDP-N-acetylglucosamine 1-carboxyvinyltransferase: murA (BBB_0198).
- UDP-N-acetyl-3-(1-carboxyvinyl)-D-glucosamine => UDP-N-acetylmuramate. UDP-N-acetylmuramate + NAD+ <=> UDP-N-acetyl-3-(1-carboxyvinyl)-D-glucosamine + NADH + H+ (R03191, EC 1.3.1.98). Catalysed by UDP-N-acetylmuramate dehydrogenase: murB (BBB_1556).
- UDP-N-acetylmuramate => UDP-N-acetylmuramoyl-L-alanine. ATP + UDP-N-acetylmuramate + L-Alanine <=> ADP + Orthophosphate + UDP-N-acetylmuramoyl-L-alanine (R03193, EC 6.3.2.8). Catalysed by UDP-N-acetylmuramate--alanine ligase: murC (BBB_0536).
- UDP-N-acetylmuramoyl-L-alanine => UDP-N-acetylmuramoyl-L-alanyl-D-glutamate. ATP + UDP-N-acetylmuramoyl-L-alanine + D-Glutamate <=> ADP + Orthophosphate + UDP-N-acetylmuramoyl-L-alanyl-D-glutamate (R02783, EC 6.3.2.9). Catalysed by UDP-N-acetylmuramoylalanine--D-glutamate ligase: murD (BBB_0533).
- UDP-N-acetylmuramoyl-L-alanyl-gamma-D-glutamyl-L-lysine + D-Alanyl-D-alanine => UDPMurNAc(oyl-L-Ala-D-gamma-Glu-L-Lys-D-Ala-D-Ala). ATP + UDP-N-acetylmuramoyl-L-alanyl-gamma-D-glutamyl-L-lysine + D-Alanyl-D-alanine <=> ADP + Orthophosphate + UDPMurNAc(oyl-L-Ala-D-gamma-Glu-L-Lys-D-Ala-D-Ala) (R04573, EC 6.3.2.10). Catalysed by UDP-N-acetylmuramoyl-tripeptide--D-alanyl-D-alanine ligase: murF (BBB_0531).
- UDPMurNAc(oyl-L-Ala-D-gamma-Glu-L-Lys-D-Ala-D-Ala) + di-trans,poly-cis-Undecaprenyl phosphate => MurAc(oyl-L-Ala-D-gamma-Glu-L-Lys-D-Ala-D-Ala)-diphospho-undecaprenol. UDPMurNAc(oyl-L-Ala-D-gamma-Glu-L-Lys-D-Ala-D-Ala) + di-trans,poly-cis-Undecaprenyl phosphate <=> UMP + MurAc(oyl-L-Ala-D-gamma-Glu-L-Lys-D-Ala-D-Ala)-diphospho-undecaprenol (R05629, EC 2.7.8.13). Catalysed by phospho-N-acetylmuramoyl-pentapeptide-transferase: mraY (BBB_0532).
- MurAc(oyl-L-Ala-D-gamma-Glu-L-Lys-D-Ala-D-Ala)-diphospho-undecaprenol => Undecaprenyl-diphospho-N-acetylmuramoyl-(N-acetylglucosamine)-L-alanyl-gamma-D-glutamyl-L-lysyl-D-alanyl-D-alanine. MurAc(oyl-L-Ala-D-gamma-Glu-L-Lys-D-Ala-D-Ala)-diphospho-undecaprenol + UDP-N-acetyl-alpha-D-glucosamine <=> Undecaprenyl-diphospho-N-acetylmuramoyl-(N-acetylglucosamine)-L-alanyl-gamma-D-glutamyl-L-lysyl-D-alanyl-D-alanine + UDP (R05662, EC 2.4.1.227). Catalysed by UDP-N-acetylglucosamine--N-acetylmuramyl-(pentapeptide) pyrophosphoryl-undecaprenol N-acetylglucosamine transferase: murG (BBB_0535).
- Undecaprenyl-diphospho-N-acetylmuramoyl-(N-acetylglucosamine)-L-alanyl-gamma-D-glutamyl-L-lysyl-D-alanyl-D-alanine => Undecaprenyl-diphospho-N-acetylmuramoyl-(N-acetylglucosamine)-L-alanyl-D-isoglutaminyl-L-lysyl-D-alanyl-D-alanine. ATP + Undecaprenyl-diphospho-N-acetylmuramoyl-(N-acetylglucosamine)-L-alanyl-gamma-D-glutamyl-L-lysyl-D-alanyl-D-alanine + Ammonia <=> ADP + Orthophosphate + Undecaprenyl-diphospho-N-acetylmuramoyl-(N-acetylglucosamine)-L-alanyl-D-isoglutaminyl-L-lysyl-D-alanyl-D-alanine (R05030, EC 6.3.5.13). Catalysed by lipid II isoglutaminyl synthase (glutamine-hydrolysing): cobQ (BBB_1685); lipid II isoglutaminyl synthase (glutamine-hydrolysing): murD (BBB_1686).
- UDP-N-acetylmuramoyl-L-alanyl-D-glutamate => UDP-N-acetylmuramoyl-L-alanyl-gamma-D-glutamyl-meso-2,6-diaminopimelate. ATP + UDP-N-acetylmuramoyl-L-alanyl-D-glutamate + meso-2,6-Diaminoheptanedioate <=> ADP + Orthophosphate + UDP-N-acetylmuramoyl-L-alanyl-gamma-D-glutamyl-meso-2,6-diaminopimelate (R02788, EC 6.3.2.13). Catalysed by UDP-N-acetylmuramoyl-L-alanyl-D-glutamate--2,6-diaminopimelate ligase: murE (BBB_0562).
- UDP-N-acetylmuramoyl-L-alanyl-gamma-D-glutamyl-meso-2,6-diaminopimelate + D-Alanyl-D-alanine => UDP-N-acetylmuramoyl-L-alanyl-D-glutamyl-6-carboxy-L-lysyl-D-alanyl-D-alanine. ATP + UDP-N-acetylmuramoyl-L-alanyl-gamma-D-glutamyl-meso-2,6-diaminopimelate + D-Alanyl-D-alanine <=> ADP + Orthophosphate + UDP-N-acetylmuramoyl-L-alanyl-D-glutamyl-6-carboxy-L-lysyl-D-alanyl-D-alanine (R04617, EC 6.3.2.10). Catalysed by UDP-N-acetylmuramoyl-tripeptide--D-alanyl-D-alanine ligase: murF.
- UDP-N-acetylmuramoyl-L-alanyl-D-glutamyl-6-carboxy-L-lysyl-D-alanyl-D-alanine + di-trans,poly-cis-Undecaprenyl phosphate => Undecaprenyl-diphospho-N-acetylmuramoyl-L-alanyl-D-glutamyl-meso-2,6-diaminopimeloyl-D-alanyl-D-alanine. UDP-N-acetylmuramoyl-L-alanyl-D-glutamyl-6-carboxy-L-lysyl-D-alanyl-D-alanine + di-trans,poly-cis-Undecaprenyl phosphate <=> UMP + Undecaprenyl-diphospho-N-acetylmuramoyl-L-alanyl-D-glutamyl-meso-2,6-diaminopimeloyl-D-alanyl-D-alanine (R05630, EC 2.7.8.13). Catalysed by phospho-N-acetylmuramoyl-pentapeptide-transferase: mraY.
- Undecaprenyl-diphospho-N-acetylmuramoyl-L-alanyl-D-glutamyl-meso-2,6-diaminopimeloyl-D-alanyl-D-alanine => Undecaprenyl-diphospho-N-acetylmuramoyl-(N-acetylglucosamine)-L-alanyl-D-glutamyl-meso-2,6-diaminopimeloyl-D-alanyl-D-alanine. Undecaprenyl-diphospho-N-acetylmuramoyl-L-alanyl-D-glutamyl-meso-2,6-diaminopimeloyl-D-alanyl-D-alanine + UDP-N-acetyl-alpha-D-glucosamine <=> Undecaprenyl-diphospho-N-acetylmuramoyl-(N-acetylglucosamine)-L-alanyl-D-glutamyl-meso-2,6-diaminopimeloyl-D-alanyl-D-alanine + UDP (R05032, EC 2.4.1.227). Catalysed by UDP-N-acetylglucosamine--N-acetylmuramyl-(pentapeptide) pyrophosphoryl-undecaprenol N-acetylglucosamine transferase: murG.
- UDP-N-acetyl-3-(1-carboxyvinyl)-D-glucosamine => UDP-N-acetylmuramate. UDP-N-acetylmuramate + NADP+ <=> UDP-N-acetyl-3-(1-carboxyvinyl)-D-glucosamine + NADPH + H+ (R03192, EC 1.3.1.98). Catalysed by UDP-N-acetylmuramate dehydrogenase: murB.
- D-Alanine <=> D-Alanyl-D-alanine. ATP + 2 D-Alanine <=> ADP + Orthophosphate + D-Alanyl-D-alanine (R01150, EC 6.3.2.4). Catalysed by D-alanine-D-alanine ligase: ddl (BBB_0245).
- trans,trans-Farnesyl diphosphate => di-trans,poly-cis-Undecaprenyl diphosphate. trans,trans-Farnesyl diphosphate + 8 Isopentenyl diphosphate <=> di-trans,poly-cis-Undecaprenyl diphosphate + 8 Diphosphate (R06447, EC 2.5.1.31). Catalysed by undecaprenyl diphosphate synthase: uppS (BBB_0487).
- di-trans,poly-cis-Undecaprenyl diphosphate => di-trans,poly-cis-Undecaprenyl phosphate. di-trans,poly-cis-Undecaprenyl diphosphate + H2O <=> di-trans,poly-cis-Undecaprenyl phosphate + Orthophosphate (R05627, EC 3.6.1.27). Catalysed by undecaprenyl-diphosphatase: uppP (BBB_0948).

Other genes on the map
- ftsI (BBB_0529): peptidoglycan synthetase [K03587; EC 3.4.16.4]
- mrdA (BBB_0088): penicillin-binding protein [K05364]
- dacB (BBB_1424): D-alanyl-D-alaninecarboxypeptidase/D-alanyl-D-alanine-endopeptidase [K07259; EC 3.4.16.4, 3.4.21.-]
- vanYB (BBB_0974): D-alanyl-D-alanine carboxypeptidase [K07260; EC 3.4.17.14]

Compounds on the reference map, across all species
UDP-N-acetyl-alpha-D-glucosamine; D-Alanine; trans,trans-Farnesyl diphosphate; UDP-N-acetylmuramoyl-L-alanyl-D-glutamate; D-Alanyl-D-alanine; UDP-N-acetylmuramate; UDP-N-acetylmuramoyl-L-alanine; di-trans,poly-cis-Undecaprenyl diphosphate; UDP-N-acetyl-3-(1-carboxyvinyl)-D-glucosamine; UDPMurNAc(oyl-L-Ala-D-gamma-Glu-L-Lys-D-Ala-D-Ala); MurAc(oyl-L-Ala-D-gamma-Glu-L-Lys-D-Ala-D-Ala)-diphospho-undecaprenol; UDP-N-acetylmuramoyl-L-alanyl-gamma-D-glutamyl-meso-2,6-diaminopimelate; UDP-N-acetylmuramoyl-L-alanyl-D-glutamyl-6-carboxy-L-lysyl-D-alanyl-D-alanine; UDP-N-acetylmuramoyl-L-alanyl-gamma-D-glutamyl-L-lysine; Undecaprenyl-diphospho-N-acetylmuramoyl-(N-acetylglucosamine)-L-alanyl-gamma-D-glutamyl-L-lysyl-D-alanyl-D-alanine; Undecaprenyl-diphospho-N-acetylmuramoyl-(N-acetylglucosamine)-L-alanyl-D-isoglutaminyl-L-lysyl-D-alanyl-D-alanine; Undecaprenyl-diphospho-N-acetylmuramoyl-(N-acetylglucosamine)-L-alanyl-D-isoglutaminyl-L-lysyl-(glycyl)5-D-alanyl-D-alanine; Crosslinked peptidoglycan; Undecaprenyl-diphospho-N-acetylmuramoyl-L-alanyl-D-glutamyl-meso-2,6-diaminopimeloyl-D-alanyl-D-alanine; Undecaprenyl-diphospho-N-acetylmuramoyl-(N-acetylglucosamine)-L-alanyl-D-glutamyl-meso-2,6-diaminopimeloyl-D-alanyl-D-alanine; Undecaprenyl-diphospho-N-acetylmuramoyl-(N-acetylglucosamine)-L-alanyl-D-isoglutaminyl-L-lysyl-(glycyl)-D-alanyl-D-alanine; Undecaprenyl-diphospho-N-acetylmuramoyl-(N-acetylglucosamine)-L-alanyl-D-isoglutaminyl-L-lysyl-(glycyl)3-D-alanyl-D-alanine; Undecaprenyl-diphospho-N-acetylmuramoyl-(N-acetylglucosamine)-L-alanyl-gamma-D-glutamyl-L-lysyl-(L-alanyl-L-alanyl)-D-alanyl-D-alanine; Undecaprenyl-diphospho-N-acetylmuramoyl-(N-acetylglucosamine)-L-alanyl-gamma-D-glutamyl-L-lysyl-(L-alanyl)-D-alanyl-D-alanine; di-trans,poly-cis-Undecaprenyl phosphate; di-trans,poly-cis-Undecaprenol; UDP-N-acetyl-alpha-D-muramoyl-L-alanyl-L-glutamate

Related pathways
- D-Amino acid metabolism; Amino sugar and nucleotide sugar metabolism; Terpenoid backbone biosynthesis
